Murein Recycling in an organism or community that the file does not name
Subsystem of NP_bin_25_pep (JianfengLiu1/Biohydrogen_GEMs_iMeta), a genome-scale metabolic model of an organism or community that the file does not name. It holds 14 reactions and 6 genes.
The model file names no subsystems; reactions are grouped by the subsystem or pathway that their identifiers have in BiGG, VMH, KEGG or MetaCyc, so a group may be only a fragment of its pathway.

reaction | equation | compartment | EC | gene rule | PMID
ALAALAD_1: D alanine D alanine dipeptidase | D-Alanyl-D-alanine + H2O => 2 D-Alanine | periplasm | 3.4.13.22 | NP_bin_25_GM000120 | -
MDDEP4pp: Murein D,D-endopeptidase (murein4px4px4p) (periplasm) | H2O + Three disacharide linked murein units (tetrapeptide crosslinked tetrapeptide (A2pm->D-ala) & tetrapeptide corsslinked tetrapeptide (A2pm->D-ala)) (middle of chain) => Three disacharide linked murein units (tetrapeptide crosslinked tetrapeptide (A2pm->D-ala), one uncrosslinked tetrapaptide) (middle of chain) | periplasm | - | - | -
MLTGY4pp: Murein lytic transglycosylase (murein4px4p4p) (periplasm) | Three disacharide linked murein units (tetrapeptide crosslinked tetrapeptide (A2pm->D-ala), one uncrosslinked tetrapaptide) (middle of chain) => N-Acetyl-D-glucosamine(anhydrous)N-Acetylmuramyl-tetrapeptide + Two disacharide linked murein units, tetrapeptide corsslinked tetrapeptide (A2pm->D-ala) (middle of chain) | periplasm | - | - | -
AGM4PApp: N-Acetyl-D-glucosamine(anhydrous)N-Acetylmuramyl-tetrapeptide amidase (periplasm) | N-Acetyl-D-glucosamine(anhydrous)N-Acetylmuramyl-tetrapeptide + H2O => L-alanine-D-glutamate-meso-2,6-diaminoheptanedioate-D-alanine + N-Acetyl-D-glucosamine(anhydrous)N-Acetylmuramic acid | periplasm | - | - | -
4PEPTabcpp: Tetrapeptide (LalaDgluMdapDala) transport via ABC system (periplasm) | L-alanine-D-glutamate-meso-2,6-diaminoheptanedioate-D-alanine [periplasm] + ATP [cytosol] + H2O [cytosol] => L-alanine-D-glutamate-meso-2,6-diaminoheptanedioate-D-alanine [cytosol] + ADP [cytosol] + H+ [cytosol] + Phosphate [cytosol] | several | - | NP_bin_25_GM000477 or (NP_bin_25_GM000477 and NP_bin_25_GM001415) or (NP_bin_25_GM000477 and NP_bin_25_GM000821 and NP_bin_25_GM001415) or (NP_bin_25_GM000821 and NP_bin_25_GM001414 and NP_bin_25_GM001415) | -
UM4PL: UDP-N-acetylmuramate:L-alanyl-gamma-D-glutamyl-meso-diaminopimelate-D-alanine ligase | L-alanine-D-glutamate-meso-2,6-diaminoheptanedioate-D-alanine + ATP + UDP-N-acetylmuramate => ADP + H+ + Phosphate + UDP-N-acetylmuramoyl-L-alanyl-D-gamma-glutamyl-meso-2,6-diaminopimelate-D-alanine | cytosol | - | - | -
UM4PCP: UDP-N-acetylmuramoyl-L-alanyl-D-gamma-glutamyl-meso-2,6-diaminopimelate-D-alanine L,D-carboxypeptidase | H2O + UDP-N-acetylmuramoyl-L-alanyl-D-gamma-glutamyl-meso-2,6-diaminopimelate-D-alanine => D-Alanine + UDP-N-acetylmuramoyl-L-alanyl-D-gamma-glutamyl-meso-2,6-diaminopimelate | cytosol | - | - | -
MDDEP1pp: Murein D,D-endopeptidase (murein4px4p) (periplasm) | H2O + Two disacharide linked murein units, tetrapeptide corsslinked tetrapeptide (A2pm->D-ala) (middle of chain) => Two linked disacharide tetrapeptide murein units (uncrosslinked, middle of chain) | periplasm | - | - | -
MLTGY1pp: Murein lytic transglycosylase (murein4p4p) (periplasm) | Two linked disacharide tetrapeptide murein units (uncrosslinked, middle of chain) => 2 N-Acetyl-D-glucosamine(anhydrous)N-Acetylmuramyl-tetrapeptide | periplasm | - | - | -
MLDEP2pp: Murein L,D-endopeptidase (murein5px3p) (periplasm) | H2O + Two disacharide linked murein units, pentapeptide corsslinked tripeptide (A2pm->A2pm) (middle of chain) => Two linked disacharide pentapeptide and tripeptide murein units (uncrosslinked, middle of chain) | periplasm | - | NP_bin_25_GM001042 | -
MLTGY2pp: Murein lytic transglycosylase (murein4p3p) (periplasm) | Two linked disacharide tetrapeptide and tripeptide murein units (uncrosslinked, middle of chain) => N-Acetyl-D-glucosamine(anhydrous)N-Acetylmuramyl-tripeptide + N-Acetyl-D-glucosamine(anhydrous)N-Acetylmuramyl-tetrapeptide | periplasm | - | - | -
AGM3PApp: N-Acetyl-D-glucosamine(anhydrous)N-Acetylmuramyl-tripeptide amidase (periplasm) | N-Acetyl-D-glucosamine(anhydrous)N-Acetylmuramyl-tripeptide + H2O => L-alanine-D-glutamate-meso-2,6-diaminoheptanedioate + N-Acetyl-D-glucosamine(anhydrous)N-Acetylmuramic acid | periplasm | - | - | -
3PEPTabcpp: Tripeptide (LalaDgluMdap) transport via ABC system (periplasm) | L-alanine-D-glutamate-meso-2,6-diaminoheptanedioate [periplasm] + ATP [cytosol] + H2O [cytosol] => L-alanine-D-glutamate-meso-2,6-diaminoheptanedioate [cytosol] + ADP [cytosol] + H+ [cytosol] + Phosphate [cytosol] | several | - | NP_bin_25_GM000477 or (NP_bin_25_GM000477 and NP_bin_25_GM001415) or (NP_bin_25_GM000477 and NP_bin_25_GM000821 and NP_bin_25_GM001415) or (NP_bin_25_GM000821 and NP_bin_25_GM001414 and NP_bin_25_GM001415) | -
UM3PL: UDP-N-acetylmuramate:L-alanyl-gamma-D-glutamyl-meso-diaminopimelate ligase | L-alanine-D-glutamate-meso-2,6-diaminoheptanedioate + ATP + UDP-N-acetylmuramate => ADP + H+ + Phosphate + UDP-N-acetylmuramoyl-L-alanyl-D-gamma-glutamyl-meso-2,6-diaminopimelate | cytosol | - | - | -

Genes: NP_bin_25_GM000477, NP_bin_25_GM001415, NP_bin_25_GM000821, NP_bin_25_GM001414, NP_bin_25_GM000120, NP_bin_25_GM001042